A KEGG organism pathway
Organism: Desulfovibrio ferrophilus (Prokaryotes > Bacteria > Thermodesulfobacteriota > Desulfovibrio)
The steps and any description are KEGG's general ones. This genome's genes are matched to them by orthology.

[Reaction sequence 1]
1) Pyruvate => (S)-2-Acetolactate. (S)-2-Acetolactate + CO2 <=> 2 Pyruvate (R00226, EC 2.2.1.6). Catalysed by acetolactate synthase I/II/III large subunit: DFE_0524, DFE_0749; acetolactate synthase I/III small subunit: DFE_0523, ilvH (DFE_0750), DFE_2474.
2) (S)-2-Acetolactate <=> 3-Hydroxy-3-methyl-2-oxobutanoic acid (R05071, EC 1.1.1.86). Catalysed by ketol-acid reductoisomerase: ilvC (DFE_0751).
3) 3-Hydroxy-3-methyl-2-oxobutanoic acid => (R)-2,3-Dihydroxy-3-methylbutanoate. (R)-2,3-Dihydroxy-3-methylbutanoate + NADP+ <=> 3-Hydroxy-3-methyl-2-oxobutanoic acid + NADPH + H+ (R04440, EC 1.1.1.86). Catalysed by ketol-acid reductoisomerase: ilvC.
- Alternative to steps 2-3: (S)-2-Acetolactate => (R)-2,3-Dihydroxy-3-methylbutanoate. (R)-2,3-Dihydroxy-3-methylbutanoate + NADP+ <=> (S)-2-Acetolactate + NADPH + H+ (R04439, EC 1.1.1.86). Catalysed by ketol-acid reductoisomerase: ilvC.
4) (R)-2,3-Dihydroxy-3-methylbutanoate => 3-Methyl-2-oxobutanoic acid. (R)-2,3-Dihydroxy-3-methylbutanoate <=> 3-Methyl-2-oxobutanoic acid + H2O (R04441, EC 4.2.1.9). Catalysed by dihydroxy-acid dehydratase: DFE_2642.
5) 3-Methyl-2-oxobutanoic acid <=> L-Valine. L-Valine + 2-Oxoglutarate <=> 3-Methyl-2-oxobutanoic acid + L-Glutamate (R01214, EC 2.6.1.42). Catalysed by branched-chain amino acid aminotransferase: DFE_1169, DFE_1541.
6) New starting compound: 2-Oxobutanoate => (S)-2-Aceto-2-hydroxybutanoate. Pyruvate + 2-Oxobutanoate <=> (S)-2-Aceto-2-hydroxybutanoate + CO2 (R08648, EC 2.2.1.6). Catalysed by acetolactate synthase I/II/III large subunit: DFE_0524, DFE_0749; acetolactate synthase I/III small subunit: DFE_0523, ilvH, DFE_2474.
7) (S)-2-Aceto-2-hydroxybutanoate <=> (R)-3-Hydroxy-3-methyl-2-oxopentanoate (R05069, EC 1.1.1.86). Catalysed by ketol-acid reductoisomerase: ilvC.
8) (R)-3-Hydroxy-3-methyl-2-oxopentanoate => (R)-2,3-Dihydroxy-3-methylpentanoate. (R)-2,3-Dihydroxy-3-methylpentanoate + NADP+ <=> (R)-3-Hydroxy-3-methyl-2-oxopentanoate + NADPH + H+ (R05068, EC 1.1.1.86). Catalysed by ketol-acid reductoisomerase: ilvC.
9) (R)-2,3-Dihydroxy-3-methylpentanoate => (S)-3-Methyl-2-oxopentanoic acid. (R)-2,3-Dihydroxy-3-methylpentanoate <=> (S)-3-Methyl-2-oxopentanoic acid + H2O (R05070, EC 4.2.1.9). Catalysed by dihydroxy-acid dehydratase: DFE_2642.
10) (S)-3-Methyl-2-oxopentanoic acid <=> L-Isoleucine. L-Isoleucine + 2-Oxoglutarate <=> (S)-3-Methyl-2-oxopentanoic acid + L-Glutamate (R02199, EC 2.6.1.42). Catalysed by branched-chain amino acid aminotransferase: DFE_1169, DFE_1541.

[Reaction sequence 2]
1) Oxaloacetate + Acetyl-CoA => Citrate. Citrate + CoA <=> Acetyl-CoA + H2O + Oxaloacetate (R00351, EC 2.3.3.3). Catalysed by citrate (Re)-synthase: DFE_2759.
2) Citrate => Isocitrate. Citrate <=> cis-Aconitate + H2O (R01325, EC 4.2.1.3). Catalysed by aconitate hydratase A / 2-methylisocitrate dehydratase: DFE_2051. Then: Isocitrate <=> cis-Aconitate + H2O (R01900, EC 4.2.1.3). Catalysed by aconitate hydratase A / 2-methylisocitrate dehydratase: DFE_2051. Alternatively: Citrate <=> Isocitrate (R01324, EC 4.2.1.3). Catalysed by aconitate hydratase A / 2-methylisocitrate dehydratase: DFE_2051.
3) Isocitrate => 2-Oxoglutarate. Isocitrate + NADP+ <=> Oxalosuccinate + NADPH + H+ (R01899, EC 1.1.1.42). Catalysed by isocitrate dehydrogenase: icd (DFE_1385). Then: Oxalosuccinate <=> 2-Oxoglutarate + CO2 (R00268, EC 1.1.1.42). Catalysed by isocitrate dehydrogenase: icd. Alternatively: Isocitrate + NADP+ <=> 2-Oxoglutarate + CO2 + NADPH + H+ (R00267, EC 1.1.1.42). Catalysed by isocitrate dehydrogenase: icd.

[Reaction sequence 3]
1) L-Glutamate => N-Acetyl-L-glutamate. Acetyl-CoA + L-Glutamate <=> CoA + N-Acetyl-L-glutamate (R00259, EC 2.3.1.1). Catalysed by amino-acid N-acetyltransferase: DFE_1140; glutamate N-acetyltransferase / amino-acid N-acetyltransferase: argJ (DFE_2117).
2) N-Acetyl-L-glutamate => N-Acetyl-L-glutamate 5-phosphate. ATP + N-Acetyl-L-glutamate <=> ADP + N-Acetyl-L-glutamate 5-phosphate (R02649, EC 2.7.2.8). Catalysed by acetylglutamate kinase: DFE_0714.
3) N-Acetyl-L-glutamate 5-phosphate => N-Acetyl-L-glutamate 5-semialdehyde. N-Acetyl-L-glutamate 5-semialdehyde + Orthophosphate + NADP+ <=> N-Acetyl-L-glutamate 5-phosphate + NADPH + H+ (R03443, EC 1.2.1.38). Catalysed by N-acetyl-gamma-glutamyl-phosphate reductase: DFE_3025.
4) N-Acetyl-L-glutamate 5-semialdehyde => N-Acetylornithine. N-Acetylornithine + 2-Oxoglutarate <=> N-Acetyl-L-glutamate 5-semialdehyde + L-Glutamate (R02283, EC 2.6.1.11). Catalysed by acetylornithine/N-succinyldiaminopimelate aminotransferase: DFE_1307.
5) N-Acetylornithine => L-Ornithine. N-Acetylornithine + L-Glutamate <=> L-Ornithine + N-Acetyl-L-glutamate (R02282, EC 2.3.1.35). Catalysed by glutamate N-acetyltransferase / amino-acid N-acetyltransferase: argJ.

[Reaction sequence 4]
1) 3-Methyl-2-oxobutanoic acid + Acetyl-CoA => alpha-Isopropylmalate. alpha-Isopropylmalate + CoA <=> Acetyl-CoA + 3-Methyl-2-oxobutanoic acid + H2O (R01213, EC 2.3.3.13). Catalysed by 2-isopropylmalate synthase: DFE_0880, DFE_1550.
2) alpha-Isopropylmalate => (2R,3S)-3-Isopropylmalate. alpha-Isopropylmalate <=> 2-Isopropylmaleate + H2O (R03968, EC 4.2.1.33). Catalysed by 3-isopropylmalate/(R)-2-methylmalate dehydratase large subunit: leuC (DFE_1549); 3-isopropylmalate/(R)-2-methylmalate dehydratase small subunit: DFE_1548. Then: (2R,3S)-3-Isopropylmalate <=> 2-Isopropylmaleate + H2O (R04001, EC 4.2.1.33). Catalysed by 3-isopropylmalate/(R)-2-methylmalate dehydratase large subunit: leuC; 3-isopropylmalate/(R)-2-methylmalate dehydratase small subunit: DFE_1548.
3) (2R,3S)-3-Isopropylmalate => 4-Methyl-2-oxopentanoate. (2R,3S)-3-Isopropylmalate + NAD+ <=> (2S)-2-Isopropyl-3-oxosuccinate + NADH + H+ (R04426, EC 1.1.1.85). Catalysed by 3-isopropylmalate dehydrogenase: leuB (DFE_1547). Then: 4-Methyl-2-oxopentanoate + CO2 <=> (2S)-2-Isopropyl-3-oxosuccinate (R01652). Non-enzymatic.

[Reaction sequence 5 (genes listed for only part of it)]
1) Pyruvate + Thiamin diphosphate => 2-(alpha-Hydroxyethyl)thiamine diphosphate. Pyruvate + Thiamin diphosphate <=> 2-(alpha-Hydroxyethyl)thiamine diphosphate + CO2 (R00014, EC 2.2.1.6). Catalysed by acetolactate synthase I/II/III large subunit: DFE_0524, DFE_0749; acetolactate synthase I/III small subunit: DFE_0523, ilvH, DFE_2474.
2) 2-(alpha-Hydroxyethyl)thiamine diphosphate + Enzyme N6-(lipoyl)lysine => [Dihydrolipoyllysine-residue acetyltransferase] S-acetyldihydrolipoyllysine + Thiamin diphosphate. Reaction R03270. No gene is listed for this step.
3) [Dihydrolipoyllysine-residue acetyltransferase] S-acetyldihydrolipoyllysine => Acetyl-CoA + Enzyme N6-(dihydrolipoyl)lysine. Reaction R02569. No gene is listed for this step.
- Alternative to steps 1-3: Pyruvate => Acetyl-CoA. Pyruvate + CoA + NAD+ <=> Acetyl-CoA + CO2 + NADH + H+ (R00209, EC 1.2.1.104). Catalysed by dihydrolipoyl dehydrogenase: DFE_1602. Alternatively: 2 Reduced ferredoxin + Acetyl-CoA + CO2 + 2 H+ <=> 2 Oxidized ferredoxin + Pyruvate + CoA (R01196, EC 1.2.7.1, 1.2.7.11). Catalysed by 2-oxoglutarate/2-oxoacid ferredoxin oxidoreductase subunit alpha: DFE_0177, DFE_1153, DFE_1783, DFE_2666; 2-oxoglutarate/2-oxoacid ferredoxin oxidoreductase subunit beta: DFE_0176, DFE_1152, DFE_1782, DFE_2667; pyruvate-ferredoxin/flavodoxin oxidoreductase: DFE_3289. Alternatively: Pyruvate + CoA + Oxidized flavodoxin <=> Acetyl-CoA + CO2 + Reduced flavodoxin (R10866, EC 1.2.8.1). Catalysed by pyruvate-ferredoxin/flavodoxin oxidoreductase: DFE_3289.
4) Enzyme N6-(dihydrolipoyl)lysine => Enzyme N6-(lipoyl)lysine. Enzyme N6-(dihydrolipoyl)lysine + NAD+ <=> Enzyme N6-(lipoyl)lysine + NADH + H+ (R07618, EC 1.8.1.4). Catalysed by dihydrolipoyl dehydrogenase: DFE_1602.

[Reaction sequence 6 (genes listed for only part of it)]
1) Pyruvate => (R)-2-Methylmalate. Reaction R07399. No gene is listed for this step.
2) (R)-2-Methylmalate => 2-Methylmaleate. (R)-2-Methylmalate <=> 2-Methylmaleate + H2O (R03896, EC 4.2.1.35). Catalysed by 3-isopropylmalate/(R)-2-methylmalate dehydratase large subunit: leuC; 3-isopropylmalate/(R)-2-methylmalate dehydratase small subunit: DFE_1548.
3) 2-Methylmaleate => D-erythro-3-Methylmalate. 2-Methylmaleate + H2O <=> D-erythro-3-Methylmalate (R03898, EC 4.2.1.35). Catalysed by 3-isopropylmalate/(R)-2-methylmalate dehydratase large subunit: leuC; 3-isopropylmalate/(R)-2-methylmalate dehydratase small subunit: DFE_1548.
4) D-erythro-3-Methylmalate => 2-Oxobutanoate. 2-Oxobutanoate + CO2 + NADH + H+ <=> D-erythro-3-Methylmalate + NAD+ (R00994, EC 1.1.1.85). Catalysed by 3-isopropylmalate dehydrogenase: leuB.

[Further reactions]
- L-Aspartate => 4-Phospho-L-aspartate. ATP + L-Aspartate <=> ADP + 4-Phospho-L-aspartate (R00480, EC 2.7.2.4). Catalysed by aspartate kinase: DFE_0881.
- 4-Phospho-L-aspartate => L-Aspartate 4-semialdehyde. L-Aspartate 4-semialdehyde + Orthophosphate + NADP+ <=> 4-Phospho-L-aspartate + NADPH + H+ (R02291, EC 1.2.1.11). Catalysed by aspartate-semialdehyde dehydrogenase: DFE_1542.
- Links 2-Oxoglutarate + L-Phenylalanine and L-Glutamate + Phenylpyruvate. L-Phenylalanine + 2-Oxoglutarate <=> Phenylpyruvate + L-Glutamate (R00694, EC 2.6.1.1). Catalysed by aspartate aminotransferase: DFE_2728; aspartate aminotransferase: DFE_2067.
- Links 2-Oxoglutarate + L-Tyrosine and L-Glutamate + 3-(4-Hydroxyphenyl)pyruvate. L-Tyrosine + 2-Oxoglutarate <=> 3-(4-Hydroxyphenyl)pyruvate + L-Glutamate (R00734, EC 2.6.1.1). Catalysed by aspartate aminotransferase: DFE_2728; aspartate aminotransferase: DFE_2067.
- 2-Oxoglutarate => Succinyl-CoA. 2 Reduced ferredoxin + Succinyl-CoA + CO2 + 2 H+ <=> 2 Oxidized ferredoxin + 2-Oxoglutarate + CoA (R01197, EC 1.2.7.11, 1.2.7.3). Catalysed by 2-oxoglutarate/2-oxoacid ferredoxin oxidoreductase subunit alpha: DFE_0177, DFE_1153, DFE_1783, DFE_2666; 2-oxoglutarate/2-oxoacid ferredoxin oxidoreductase subunit beta: DFE_0176, DFE_1152, DFE_1782, DFE_2667; 2-oxoglutarate ferredoxin oxidoreductase subunit delta: DFE_0178, DFE_1780, vorC (DFE_2665); 2-oxoglutarate ferredoxin oxidoreductase subunit gamma: DFE_0175, DFE_1781, DFE_2668.
- 2-Oxoglutarate => Succinyl-CoA. 2-Oxoglutarate + CoA + NAD+ <=> Succinyl-CoA + CO2 + NADH + H+ (R08549, EC 1.2.1.105). Catalysed by dihydrolipoyl dehydrogenase: DFE_1602.
- 2-Oxoadipate => Glutaryl-CoA. 2-Oxoadipate + CoA + NAD+ <=> Glutaryl-CoA + CO2 + NADH + H+ (R01933, EC 1.2.1.-). Catalysed by dihydrolipoyl dehydrogenase: DFE_1602.
- 2-Oxoadipate <=> L-2-Aminoadipate. L-2-Aminoadipate + 2-Oxoglutarate <=> 2-Oxoadipate + L-Glutamate (R01939, EC 2.6.1.39). Catalysed by 2-aminoadipate transaminase: lysN (DFE_1839).
- (S)-2-Acetolactate => (R)-Acetoin. (S)-2-Acetolactate <=> (R)-Acetoin + CO2 (R02948, EC 4.1.1.5). Catalysed by acetolactate decarboxylase: DFE_3307.
- 3-Methyl-2-oxobutanoic acid => 2-Methylpropanoyl-CoA. 3-Methyl-2-oxobutanoic acid + CoA + NAD+ <=> 2-Methylpropanoyl-CoA + CO2 + NADH + H+ (R01210, EC 1.2.1.25). Catalysed by dihydrolipoyl dehydrogenase: DFE_1602.
- 2-Oxobutanoate <=> (S)-2-Aminobutanoate. (S)-2-Aminobutanoate + 2-Oxoglutarate <=> 2-Oxobutanoate + L-Glutamate (R10991, EC 2.6.1.42). Catalysed by branched-chain amino acid aminotransferase: DFE_1169, DFE_1541.
- (S)-3-Methyl-2-oxopentanoic acid => (S)-2-Methylbutanoyl-CoA. (S)-3-Methyl-2-oxopentanoic acid + CoA + NAD+ <=> (S)-2-Methylbutanoyl-CoA + CO2 + NADH + H+ (R03171, EC 1.2.1.25). Catalysed by dihydrolipoyl dehydrogenase: DFE_1602.
- Oxaloacetate <=> L-Aspartate. L-Aspartate + 2-Oxoglutarate <=> Oxaloacetate + L-Glutamate (R00355, EC 2.6.1.1). Catalysed by aspartate aminotransferase: DFE_2728; aspartate aminotransferase: DFE_2067.
- alpha-Isopropylmalate => (2R,3S)-3-Isopropylmalate. (2R,3S)-3-Isopropylmalate <=> alpha-Isopropylmalate (R10170, EC 4.2.1.33). Catalysed by 3-isopropylmalate/(R)-2-methylmalate dehydratase large subunit: leuC; 3-isopropylmalate/(R)-2-methylmalate dehydratase small subunit: DFE_1548.
- (2R,3S)-3-Isopropylmalate => 4-Methyl-2-oxopentanoate. (2R,3S)-3-Isopropylmalate + NAD+ <=> 4-Methyl-2-oxopentanoate + CO2 + NADH + H+ (R10052, EC 1.1.1.85). Catalysed by 3-isopropylmalate dehydrogenase: leuB.
- 4-Methyl-2-oxopentanoate <=> L-Leucine. L-Leucine + 2-Oxoglutarate <=> 4-Methyl-2-oxopentanoate + L-Glutamate (R01090, EC 2.6.1.42). Catalysed by branched-chain amino acid aminotransferase: DFE_1169, DFE_1541.
- 4-Methyl-2-oxopentanoate => 3-Methylbutanoyl-CoA. 4-Methyl-2-oxopentanoate + CoA + NAD+ <=> 3-Methylbutanoyl-CoA + CO2 + NADH + H+ (R01651, EC 1.2.1.25). Catalysed by dihydrolipoyl dehydrogenase: DFE_1602.
- L-Alanine <=> Pyruvate. L-Alanine + Glyoxylate <=> Pyruvate + Glycine (R00369, EC 2.6.1.-). Catalysed by 2-aminoadipate transaminase: lysN.
- 2-(2'-Methylthio)ethylmalic acid <=> 3-(2'-Methylthio)ethylmalic acid (R08620, EC 4.2.1.170). Catalysed by 3-isopropylmalate/(R)-2-methylmalate dehydratase large subunit: leuC.
- Links 2-Oxo-5-methylthiopentanoic acid and Homomethionine. 2-Oxo-5-methylthiopentanoic acid + L-Amino acid <=> Homomethionine + 2-Oxo acid (R08622, EC 2.6.1.-). Catalysed by branched-chain amino acid aminotransferase: DFE_1169, DFE_1541.
- 2-(3'-Methylthio)propylmalic acid <=> 3-(3'-Methylthio)propylmalic acid (R08624, EC 4.2.1.170). Catalysed by 3-isopropylmalate/(R)-2-methylmalate dehydratase large subunit: leuC.
- Links 2-Oxo-6-methylthiohexanoic acid and Dihomomethionine. 2-Oxo-6-methylthiohexanoic acid + L-Amino acid <=> Dihomomethionine + 2-Oxo acid (R08626, EC 2.6.1.-). Catalysed by branched-chain amino acid aminotransferase: DFE_1169, DFE_1541.
- 2-(4'-Methylthio)butylmalic acid <=> 3-(4'-Methylthio)butylmalic acid (R08628, EC 4.2.1.170). Catalysed by 3-isopropylmalate/(R)-2-methylmalate dehydratase large subunit: leuC.
- 2-(5'-Methylthio)pentylmalic acid <=> 3-(5'-Methylthio)pentylmalic acid (R08634, EC 4.2.1.170). Catalysed by 3-isopropylmalate/(R)-2-methylmalate dehydratase large subunit: leuC.
- 2-(6'-Methylthio)hexylmalic acid <=> 3-(6'-Methylthio)hexylmalic acid (R08641, EC 4.2.1.170). Catalysed by 3-isopropylmalate/(R)-2-methylmalate dehydratase large subunit: leuC.
- 2-(7'-Methylthio)heptylmalic acid <=> 3-(7'-Methylthio)heptylmalic acid (R08645, EC 4.2.1.170). Catalysed by 3-isopropylmalate/(R)-2-methylmalate dehydratase large subunit: leuC.

This pathway is 2-Oxocarboxylic acid metabolism - Desulfovibrio ferrophilus.
KEGG pathway dfl01210
Class: Pathway map

[Modules complete in this genome]
- Valine/isoleucine biosynthesis, pyruvate => valine / 2-oxobutanoate => isoleucine (M00019)
- Ornithine biosynthesis, glutamate => ornithine (M00028)
- Citrate cycle, first carbon oxidation, oxaloacetate => 2-oxoglutarate (M00010)
- Leucine biosynthesis, 2-oxoisovalerate => 2-oxoisocaproate (M00432)
- Pyruvate oxidation, pyruvate => acetyl-CoA (M00307)
